Phenylalanine metabolism in Lactobacillus iners LactinV 03V1 b
Subsystem of AGORA2 Lactobacillus iners LactinV 03V1 b, a genome-scale metabolic model of Lactobacillus iners LactinV 03V1 b, version 2.01. It holds 3 reactions and 2 genes.
Reactions are grouped by the subsystem they have in other AGORA2 strains.

reaction | equation | compartment | EC | gene rule | PMID
DHQTi: 3-dehydroquinate dehydratase, irreversible | 3-Dehydroquinate → 3-Dehydroshikimate + H2O | cytoplasm | 4.2.1.10 | HMPREF9212_RS04980 | -
LARGNAT: L-arogenate:2-oxoglutarate aminotransferase | L-Arogenate + Oxaloacetate ⇌ L-aspartate + Prephenate | cytoplasm | 2.6.1.57 | HMPREF9212_RS05075 | -
PHETA1: Phenylalanine Transaminase | 2-Oxoglutarate + L-phenylalanine ⇌ L-glutamate + keto-phenylpyruvate | cytoplasm | 2.6.1.1, 2.6.1.42, 2.6.1.5, 2.6.1.57, 2.6.1.58, 2.6.1.9 | HMPREF9212_RS05075 | -

Genes: HMPREF9212_RS04980, HMPREF9212_RS05075